A KEGG organism pathway
Organism: Burkholderia orbicola (Prokaryotes > Bacteria > Betaproteobacteria > Burkholderia) (part 7 of 11)
Genes are placed on KEGG's reference pathway by orthology. The organism may not use every step.

[Further reactions]
  Prephytoene diphosphate <=> 15-cis-Phytoene. Prephytoene diphosphate <=> Diphosphate + 15-cis-Phytoene (R04218, EC 2.5.1.32). Catalysed by 15-cis-phytoene synthase: Bcenmc03_1958.
  trans-Anhydromevalonate 5-phosphate <=> Isopentenyl phosphate. trans-Anhydromevalonate 5-phosphate <=> Isopentenyl phosphate + CO2 (R12895, EC 4.1.1.126). Catalysed by flavin prenyltransferase: Bcenmc03_0479.
  Phosphoenolpyruvate <=> Pyruvate. ATP + Pyruvate <=> ADP + Phosphoenolpyruvate (R00200, EC 2.7.1.40). Catalysed by pyruvate kinase: Bcenmc03_2656.
  L-Lysine <=> 5-Aminopentanamide. L-Lysine + Oxygen <=> 5-Aminopentanamide + CO2 + H2O (R00449, EC 1.13.12.2). Catalysed by lysine 2-monooxygenase: Bcenmc03_4304.
  5-Oxopentanoate <=> Glutarate. 5-Oxopentanoate + NAD+ + H2O <=> Glutarate + NADH + H+ (R02401, EC 1.2.1.20). Catalysed by succinate-semialdehyde dehydrogenase / glutarate-semialdehyde dehydrogenase: Bcenmc03_4908, Bcenmc03_5948, Bcenmc03_6284.
  Glutarate <=> Glutaryl-CoA. Glutarate + Succinyl-CoA <=> Glutaryl-CoA + Succinate (R13035, EC 2.8.3.-). Catalysed by glutaryl-CoA transferase: Bcenmc03_1386.
  Glutaryl-CoA <=> Crotonoyl-CoA. Glutaryl-CoA + Electron-transferring flavoprotein <=> Crotonoyl-CoA + Reduced electron-transferring flavoprotein + CO2 (R02488, EC 1.3.8.6). Catalysed by glutaryl-CoA dehydrogenase: Bcenmc03_0782.
  Chorismate <=> Isochorismate (R01717, EC 5.4.4.2). Catalysed by salicylate biosynthesis isochorismate synthase: Bcenmc03_5284.
  2-Phosphoglycolate <=> Glycolate. 2-Phosphoglycolate + H2O <=> Glycolate + Orthophosphate (R01334, EC 3.1.3.18). Catalysed by phosphoglycolate phosphatase: Bcenmc03_0507, Bcenmc03_1071, Bcenmc03_5407, Bcenmc03_5521.
  Glycolate + Oxygen <=> Glyoxylate + Hydrogen peroxide (R00475, EC 1.1.3.15). Catalysed by glycolate dehydrogenase FAD-linked subunit: Bcenmc03_0702; glycolate dehydrogenase FAD-binding subunit: Bcenmc03_0701; glycolate dehydrogenase iron-sulfur subunit: Bcenmc03_0700.
  Glyoxylate + L-Glutamate <=> 2-Oxoglutarate + Glycine. Glycine + 2-Oxoglutarate <=> Glyoxylate + L-Glutamate (R00372, EC 2.6.1.-). Catalysed by 2-aminoadipate transaminase: Bcenmc03_2372, Bcenmc03_4020.
  Glyoxylate <=> Glycine. L-Alanine + Glyoxylate <=> Pyruvate + Glycine (R00369, EC 2.6.1.-). Catalysed by 2-aminoadipate transaminase: Bcenmc03_2372, Bcenmc03_4020.
  Hydroxypyruvate <=> D-Glycerate. D-Glycerate + NADP+ <=> Hydroxypyruvate + NADPH + H+ (R01392, EC 1.1.1.79, 1.1.1.81). Catalysed by glyoxylate/hydroxypyruvate/2-ketogluconate reductase: Bcenmc03_1062, Bcenmc03_1744; glyoxylate/hydroxypyruvate reductase: Bcenmc03_2979, Bcenmc03_6281.
  Uridine <=> alpha-D-Ribose 1-phosphate. Uridine + Orthophosphate <=> Uracil + alpha-D-Ribose 1-phosphate (R01876, EC 2.4.2.2). Catalysed by purine/pyrimidine-nucleoside phosphorylase: Bcenmc03_5759.
  D-Ribulose 1-phosphate <=> Glycerone phosphate. D-Ribulose 1-phosphate <=> Glycerone phosphate + Glycolaldehyde (R12696, EC 4.1.2.17). Catalysed by L-fuculose-phosphate aldolase: Bcenmc03_4614.
  Demethylmenaquinol <=> Menaquinol. Demethylmenaquinol + S-Adenosyl-L-methionine <=> Menaquinol + S-Adenosyl-L-homocysteine (R09736, EC 2.1.1.163). Catalysed by demethylmenaquinone methyltransferase / 2-methoxy-6-polyprenyl-1,4-benzoquinol methylase: Bcenmc03_2759.
  Xylitol <=> D-Xylulose. Xylitol + NAD+ <=> D-Xylulose + NADH + H+ (R01896, EC 1.1.1.9). Catalysed by D-xylulose reductase: Bcenmc03_4382.
  D-Xylulose <=> D-Xylulose 5-phosphate. ATP + D-Xylulose <=> ADP + D-Xylulose 5-phosphate (R01639, EC 2.7.1.17). Catalysed by xylulokinase: Bcenmc03_2610, Bcenmc03_2629, Bcenmc03_4385, Bcenmc03_6328.
  trans-Cinnamate <=> cis-3-(3-Carboxyethenyl)-3,5-cyclohexadiene-1,2-diol. trans-Cinnamate + Oxygen + NADH + H+ <=> cis-3-(3-Carboxyethenyl)-3,5-cyclohexadiene-1,2-diol + NAD+ (R06783, EC 1.14.12.19). Catalysed by 3-phenylpropionate/trans-cinnamate dioxygenase ferredoxin reductase component: Bcenmc03_2709, Bcenmc03_5601, Bcenmc03_6887; 3-phenylpropionate/trans-cinnamate dioxygenase ferredoxin component: Bcenmc03_2710, Bcenmc03_5589.
  trans-3-Hydroxycinnamate <=> trans-2,3-Dihydroxycinnamate. trans-3-Hydroxycinnamate + Oxygen + NADH + H+ <=> trans-2,3-Dihydroxycinnamate + H2O + NAD+ (R06787, EC 1.14.13.127). Catalysed by 3-(3-hydroxy-phenyl)propionate hydroxylase: Bcenmc03_0786, Bcenmc03_4404.
  Tetracycline <=> Chlortetracycline. Tetracycline + FADH2 + Cl- + Oxygen + H+ <=> Chlortetracycline + FAD + 2 H2O (R11478, EC 1.14.19.49). Catalysed by tetracycline 7-halogenase / FADH2 O2-dependent halogenase: Bcenmc03_6985.
  Coproporphyrin III <=> Fe-coproporphyrin III. Fe-coproporphyrin III + 2 H+ <=> Coproporphyrin III + Fe2+ (R11329, EC 4.99.1.9). Catalysed by protoporphyrin/coproporphyrin ferrochelatase: Bcenmc03_0716.
  L-Galactose <=> L-Galactono-1,4-lactone. L-Galactose + NAD+ <=> L-Galactono-1,4-lactone + NADH + H+ (R07675, EC 1.1.1.122). Catalysed by D-threo-aldose 1-dehydrogenase: Bcenmc03_6312, Bcenmc03_6554.
  Pyruvate <=> L-Alanine. L-Alanine + 2-Oxoglutarate <=> Pyruvate + L-Glutamate (R00258, EC 2.6.1.2). Catalysed by alanine-synthesizing transaminase: Bcenmc03_1879.
  N-Acetyl-L-citrulline <=> L-Citrulline. N-Acetyl-L-citrulline + H2O <=> Acetate + L-Citrulline (R09107, EC 3.5.1.16). Catalysed by acetylornithine deacetylase: Bcenmc03_1969, Bcenmc03_7082.
  Anthraniloyl-CoA <=> 2-Methylquinolin-4-ol. Anthraniloyl-CoA + 2 Malonyl-CoA <=> 2-Methylquinolin-4-ol + 3 CO2 + 3 CoA (R12049, EC 2.3.1.-). Catalysed by acyl carrier protein: Bcenmc03_1082.
  Indoleglycerol phosphate <=> Indole. Indoleglycerol phosphate <=> Indole + D-Glyceraldehyde 3-phosphate (R02340, EC 4.2.1.20). Catalysed by tryptophan synthase alpha chain: Bcenmc03_3568; tryptophan synthase beta chain: Bcenmc03_3570.
  Acetate <=> Acetyl-CoA. ATP + Acetate + CoA <=> AMP + Diphosphate + Acetyl-CoA (R00235, EC 6.2.1.1). Catalysed by acetyl-CoA synthetase: Bcenmc03_1298, Bcenmc03_2216, Bcenmc03_5151, Bcenmc03_5324, Bcenmc03_6706.
  L-Gulonate <=> L-Gulono-1,4-lactone. L-Gulono-1,4-lactone + H2O <=> L-Gulonate (R02933, EC 3.1.1.17). Catalysed by gluconolactonase: Bcenmc03_4874.
  5,10-Methylenetetrahydrofolate <=> 5-Methyltetrahydrofolate. 5-Methyltetrahydrofolate + NAD+ <=> 5,10-Methylenetetrahydrofolate + NADH + H+ (R07168, EC 1.5.1.54). Catalysed by methylenetetrahydrofolate reductase (NADH): Bcenmc03_0256.
  L-4-Hydroxyphenylglycine + L-Arginine + L-Serine <=> Nocardicin G. 5 ATP + 3 L-4-Hydroxyphenylglycine + L-Arginine + L-Serine + H2O <=> 5 AMP + 5 Diphosphate + Nocardicin G + L-4-Hydroxyphenylglycyl-L-arginine (R10880). Catalysed by MbtH protein: Bcenmc03_1608.
  D-Glyceraldehyde 3-phosphate <=> 3-Phospho-D-glycerate. D-Glyceraldehyde 3-phosphate + NADP+ + H2O <=> 3-Phospho-D-glycerate + NADPH + H+ (R01058, EC 1.2.1.9). Catalysed by glyceraldehyde-3-phosphate dehydrogenase (NADP+): Bcenmc03_4059.
  Phosphoenolpyruvate <=> 3-Phosphonopyruvate (R00661, EC 5.4.2.9). Catalysed by phosphoenolpyruvate phosphomutase: Bcenmc03_3398.
  3-Phosphonopyruvate <=> Phosphonoacetaldehyde. 3-Phosphonopyruvate <=> Phosphonoacetaldehyde + CO2 (R04053, EC 4.1.1.82). Catalysed by phosphonopyruvate decarboxylase: Bcenmc03_3399.
  2-trans,6-trans-Farnesal <=> Farnesoic acid. 2-trans,6-trans-Farnesal + NAD+ + H2O <=> Farnesoic acid + NADH + H+ (R08146, EC 1.2.1.3). Catalysed by aldehyde dehydrogenase (NAD+): Bcenmc03_1771, Bcenmc03_2422, Bcenmc03_4086, Bcenmc03_5649, Bcenmc03_6269, Bcenmc03_6577.
  L-Threonine <=> 2-Oxobutanoate. L-Threonine <=> 2-Oxobutanoate + Ammonia (R00996, EC 4.3.1.19). Catalysed by threonine dehydratase: Bcenmc03_1970, Bcenmc03_2763, Bcenmc03_6650; L-serine/L-threonine ammonia-lyase: Bcenmc03_1229.
  (Gal)1 (GlcNAc)2 (S)1 <=> (Gal)1 (GlcNAc)1 (S)1. G13074 + H2O <=> G01391 + N-Acetyl-D-glucosamine (R07809, EC 3.2.1.52). Catalysed by hexosaminidase: Bcenmc03_2831.
  (Gal)1 (GlcNAc)2 (S)2 <=> (Gal)1 (GlcNAc)1 (S)1. G13073 + H2O <=> G01391 + N-Acetyl-D-glucosamine 6-sulfate (R07810, EC 3.2.1.52). Catalysed by hexosaminidase: Bcenmc03_2831.
  S-Adenosyl-L-homocysteine <=> S-Ribosyl-L-homocysteine. S-Adenosyl-L-homocysteine + H2O <=> S-Ribosyl-L-homocysteine + Adenine (R00194, EC 3.2.2.9). Catalysed by adenosylhomocysteine nucleosidase: Bcenmc03_1421.
  7,8-Dihydroneopterin 3'-triphosphate <=> 6-Pyruvoyltetrahydropterin. 7,8-Dihydroneopterin 3'-triphosphate <=> 6-Pyruvoyltetrahydropterin + Triphosphate (R04286, EC 4.2.3.12). Catalysed by 6-pyruvoyltetrahydropterin/6-carboxytetrahydropterin synthase: Bcenmc03_3133, Bcenmc03_4938.
  Ammonia <=> L-Glutamine. ATP + L-Glutamate + Ammonia <=> ADP + Orthophosphate + L-Glutamine (R00253, EC 6.3.1.2). Catalysed by glutamine synthetase: Bcenmc03_2167, Bcenmc03_2181, Bcenmc03_3013, Bcenmc03_5385, Bcenmc03_6419.
  (2R)-3-Sulfolactate <=> 3-Sulfopyruvate. (2R)-3-Sulfolactate + NAD+ <=> 3-Sulfopyruvate + NADH + H+ (R07136, EC 1.1.1.37). Catalysed by malate dehydrogenase: Bcenmc03_3596.
  3-Oxopropanoate <=> Acetyl-CoA. 3-Oxopropanoate + CoA + NAD+ <=> Acetyl-CoA + CO2 + NADH + H+ (R00705, EC 1.2.1.18, 1.2.1.27). Catalysed by malonate-semialdehyde dehydrogenase (acetylating) / methylmalonate-semialdehyde dehydrogenase: Bcenmc03_1410, Bcenmc03_3203, Bcenmc03_3478, Bcenmc03_5325.
  3-Oxopropanoate <=> Acetyl-CoA. 3-Oxopropanoate + CoA + NADP+ <=> Acetyl-CoA + CO2 + NADPH + H+ (R00706, EC 1.2.1.18). Catalysed by malonate-semialdehyde dehydrogenase (acetylating) / methylmalonate-semialdehyde dehydrogenase: Bcenmc03_1410, Bcenmc03_3203, Bcenmc03_3478, Bcenmc03_5325.
  3-Dehydrosphinganine <=> Sphinganine. Sphinganine + NADP+ <=> 3-Dehydrosphinganine + NADPH + H+ (R02978, EC 1.1.1.102). Catalysed by 3-dehydrosphinganine reductase: Bcenmc03_6914.
  Reduced FMN <=> FMN. Reduced FMN + NAD+ <=> FMN + NADH + H+ (R05705, EC 1.5.1.36). Catalysed by flavin reductase (NADH): Bcenmc03_3911.
  2-Hydroxycyclohexane-1-carbonyl-CoA <=> 2-Oxocyclohexane-1-carbonyl-CoA. 2-Hydroxycyclohexane-1-carbonyl-CoA + NAD+ <=> 2-Oxocyclohexane-1-carbonyl-CoA + NADH + H+ (R05582, EC 1.1.1.-). Catalysed by 2-hydroxycyclohexanecarboxyl-CoA dehydrogenase: Bcenmc03_6840.
  2-Oxocyclohexane-1-carbonyl-CoA <=> Pimeloyl-CoA. 2-Oxocyclohexane-1-carbonyl-CoA + H2O <=> Pimeloyl-CoA (R05592, EC 3.1.2.-). Catalysed by 2-ketocyclohexanecarboxyl-CoA hydrolase: Bcenmc03_6839.
  L-Ribulose 5-phosphate <=> D-Xylulose 5-phosphate (R05850, EC 5.1.3.4). Catalysed by L-ribulose-5-phosphate 4-epimerase: Bcenmc03_3994.
  D-Tagaturonate <=> D-Altronate. D-Altronate + NAD+ <=> D-Tagaturonate + NADH + H+ (R02555, EC 1.1.1.58). Catalysed by tagaturonate reductase: Bcenmc03_6309.
  3-Aminopropanal <=> beta-Alanine. 3-Aminopropanal + NAD+ + H2O <=> beta-Alanine + NADH + H+ (R00904, EC 1.2.1.3). Catalysed by aldehyde dehydrogenase (NAD+): Bcenmc03_1771, Bcenmc03_2422, Bcenmc03_4086, Bcenmc03_5649, Bcenmc03_6269, Bcenmc03_6577.
  8-Amino-7-(carboxyamino)nonanoate <=> Dethiobiotin. 8-Amino-7-(carboxyamino)nonanoate + ATP <=> Dethiobiotin + ADP + Orthophosphate (R12934, EC 6.3.3.3). Catalysed by dethiobiotin synthetase: Bcenmc03_2948.
  CDP-4-dehydro-6-deoxy-D-glucose <=> CDP-4-dehydro-3,6-dideoxy-D-glucose. CDP-4-dehydro-3,6-dideoxy-D-glucose + NAD+ + H2O <=> CDP-4-dehydro-6-deoxy-D-glucose + NADH + H+ (R03391, EC 1.17.1.1). Catalysed by CDP-4-dehydro-6-deoxyglucose reductase, E3: Bcenmc03_2515.
  CDP-4-dehydro-6-deoxy-D-glucose <=> CDP-4-dehydro-3,6-dideoxy-D-glucose. CDP-4-dehydro-3,6-dideoxy-D-glucose + NADP+ + H2O <=> CDP-4-dehydro-6-deoxy-D-glucose + NADPH + H+ (R03392, EC 1.17.1.1). Catalysed by CDP-4-dehydro-6-deoxyglucose reductase, E3: Bcenmc03_2515.
  L-Histidine <=> Hercynine. L-Histidine + 3 S-Adenosyl-L-methionine + H+ <=> Hercynine + 3 S-Adenosyl-L-homocysteine (R01169, EC 2.1.1.44). Catalysed by L-histidine Nalpha-methyltransferase: Bcenmc03_0041.
  1D-myo-Inositol 3-phosphate <=> myo-Inositol. 1D-myo-Inositol 3-phosphate + H2O <=> myo-Inositol + Orthophosphate (R01187, EC 3.1.3.25). Catalysed by myo-inositol-1(or 4)-monophosphatase: Bcenmc03_2104.
  (S)-Malate <=> Pyruvate + CO2. (S)-Malate + NADP+ <=> Pyruvate + CO2 + NADPH + H+ (R00216, EC 1.1.1.40). Catalysed by malate dehydrogenase (oxaloacetate-decarboxylating)(NADP+): Bcenmc03_0298, Bcenmc03_0599, Bcenmc03_4026.
  1-Acyl-sn-glycerol 3-phosphate <=> Phosphatidate. Phosphatidate + CoA <=> 1-Acyl-sn-glycerol 3-phosphate + Acyl-CoA (R02241, EC 2.3.1.51). Catalysed by 1-acyl-sn-glycerol-3-phosphate acyltransferase: Bcenmc03_0840, Bcenmc03_2731.
  dTDP-4-oxo-6-deoxy-D-glucose <=> dTDP-4-amino-4,6-dideoxy-D-glucose. dTDP-4-amino-4,6-dideoxy-D-glucose + 2-Oxoglutarate <=> dTDP-4-oxo-6-deoxy-D-glucose + L-Glutamate (R02773, EC 2.6.1.33). Catalysed by dTDP-4-amino-4,6-dideoxy-D-glucose transaminase: Bcenmc03_0219.
  (S)-1-Pyrroline-5-carboxylate <=> L-Proline. L-Proline + NAD+ <=> (S)-1-Pyrroline-5-carboxylate + NADH + H+ (R01248, EC 1.5.1.2). Catalysed by pyrroline-5-carboxylate reductase: Bcenmc03_0698.
  N6-Hydroxy-L-lysine <=> N6-Acetyl-N6-hydroxy-L-lysine. Acetyl-CoA + N6-Hydroxy-L-lysine <=> CoA + N6-Acetyl-N6-hydroxy-L-lysine (R03168, EC 2.3.1.102). Catalysed by acetyl CoA:N6-hydroxylysine acetyl transferase: Bcenmc03_1617, Bcenmc03_1621.
  Prephenate <=> 3-(4-Hydroxyphenyl)pyruvate. Prephenate + NAD+ <=> 3-(4-Hydroxyphenyl)pyruvate + CO2 + NADH + H+ (R01728, EC 1.3.1.12). Catalysed by prephenate dehydrogenase: Bcenmc03_1003.
  Prephenate <=> L-Arogenate. Oxaloacetate + L-Arogenate <=> L-Aspartate + Prephenate (R01731, EC 2.6.1.57). Catalysed by aromatic-amino-acid transaminase: Bcenmc03_2235, Bcenmc03_6004.
  L-Ornithine <=> D-Ornithine (R00672, EC 5.1.1.10). Catalysed by amino-acid racemase: Bcenmc03_2161.
  L-Arogenate <=> L-Phenylalanine. L-Arogenate <=> L-Phenylalanine + H2O + CO2 (R00691, EC 4.2.1.51, 4.2.1.91). Catalysed by cyclohexadienyl dehydratase: Bcenmc03_0125; chorismate mutase / prephenate dehydratase: Bcenmc03_1002.
  UDP-glucuronate <=> UDP-D-xylose. UDP-glucuronate <=> UDP-D-xylose + CO2 (R01384, EC 4.1.1.35). Catalysed by UDP-glucuronate decarboxylase: Bcenmc03_6047.
  L-Ornithine <=> Putrescine. L-Ornithine <=> Putrescine + CO2 (R00670, EC 4.1.1.17). Catalysed by ornithine decarboxylase: Bcenmc03_3515.
  N-Acylsphingosine <=> Glucosylceramide. UDP-glucose + N-Acylsphingosine <=> UDP + Glucosylceramide (R01497, EC 2.4.1.80). Catalysed by ceramide glucosyltransferase: Bcenmc03_1146.
  Nitrite <=> Ammonia. Ammonia + 3 NAD+ + 2 H2O <=> Nitrite + 3 NADH + 3 H+ (R00787, EC 1.7.1.15). Catalysed by nitrite reductase (NADH) large subunit: Bcenmc03_5797; nitrite reductase (NADH) small subunit: Bcenmc03_5798.
  Starch <=> D-Glucose 1-phosphate. Starch + Orthophosphate <=> Amylose + D-Glucose 1-phosphate (R02111, EC 2.4.1.1). Catalysed by 4-alpha-glucanotransferase: Bcenmc03_6083.
  D-Glucose 1-phosphate <=> D-Glucose 6-phosphate (R08639, EC 5.4.2.2). Catalysed by phosphomannomutase / phosphoglucomutase: Bcenmc03_0863.
  UDP-N-acetyl-alpha-D-glucosamine <=> UDP-N-acetyl-D-mannosamine (R00420, EC 5.1.3.14). Catalysed by UDP-N-acetylglucosamine 2-epimerase (non-hydrolysing): Bcenmc03_1316.
  Hexadecanoic acid <=> Palmitoyl-CoA. ATP + Hexadecanoic acid + CoA <=> AMP + Palmitoyl-CoA + Diphosphate (R01280, EC 6.2.1.3). Catalysed by long-chain-fatty-acid---CoA ligase: Bcenmc03_0518, Bcenmc03_1510, Bcenmc03_2582, Bcenmc03_6761.
  Ubiquinone + NADH + H+ => Ubiquinol + NAD+. Ubiquinone + NADH + H+ + 4 H+ <=> Ubiquinol + NAD+ + 4 H+ (R11945, EC 7.1.1.2). Catalysed by NADH-quinone oxidoreductase subunit A: Bcenmc03_2273; NADH-quinone oxidoreductase subunit D: subunit; NADH-quinone oxidoreductase subunit E: Bcenmc03_2269; NADH-quinone oxidoreductase subunit F: Bcenmc03_2268; NADH-quinone oxidoreductase subunit G: Bcenmc03_2267; NADH-quinone oxidoreductase subunit H: Bcenmc03_2266; NADH-quinone oxidoreductase subunit I: Bcenmc03_2265; NADH-quinone oxidoreductase subunit J: Bcenmc03_2264; NADH-quinone oxidoreductase subunit K: Bcenmc03_2263; NADH-quinone oxidoreductase subunit L: Bcenmc03_2262; NADH-quinone oxidoreductase subunit M: Bcenmc03_2091, Bcenmc03_2261; NADH-quinone oxidoreductase subunit N: Bcenmc03_2260.
  D-Ribose 5-phosphate <=> 5-Phospho-alpha-D-ribose 1-diphosphate. ATP + D-Ribose 5-phosphate <=> AMP + 5-Phospho-alpha-D-ribose 1-diphosphate (R01049, EC 2.7.6.1). Catalysed by ribose-phosphate pyrophosphokinase: Bcenmc03_2813.
  Thiosulfate <=> Sulfate. Thiosulfate + 5 H2O + 8 Ferricytochrome c <=> 2 Sulfate + 8 Ferrocytochrome c + 10 H+ (R10151). Catalysed by sulfane dehydrogenase subunit SoxC: Bcenmc03_6198; S-disulfanyl-L-cysteine oxidoreductase SoxD: Bcenmc03_6197.
  2-Oxoadipate <=> Glutaryl-CoA. 2-Oxoadipate + CoA + NAD+ <=> Glutaryl-CoA + CO2 + NADH + H+ (R01933, EC 1.2.1.-). Catalysed by dihydrolipoyl dehydrogenase: Bcenmc03_1219, Bcenmc03_1486, Bcenmc03_2153; 2-oxoglutarate dehydrogenase E2 component (dihydrolipoamide succinyltransferase): Bcenmc03_1485.
  3-Dehydroshikimate <=> 3,4-Dihydroxybenzoate. 3-Dehydroshikimate <=> 3,4-Dihydroxybenzoate + H2O (R01627, EC 4.2.1.118). Catalysed by 3-dehydroshikimate dehydratase: Bcenmc03_4963.
  Malonyl-[acyl-carrier protein] + Hexadecanoyl-[acp] <=> 3-Oxostearoyl-[acp]. Hexadecanoyl-[acp] + Malonyl-[acyl-carrier protein] <=> 3-Oxostearoyl-[acp] + Acyl-carrier protein + CO2 (R07762, EC 2.3.1.179). Catalysed by 3-oxoacyl-[acyl-carrier-protein] synthase II: Bcenmc03_1083.
  3-Oxostearoyl-[acp] <=> (3R)-3-Hydroxyoctadecanoyl-[acyl-carrier protein]. 3-Oxostearoyl-[acp] + NADPH + H+ <=> (3R)-3-Hydroxyoctadecanoyl-[acyl-carrier protein] + NADP+ (R07763, EC 1.1.1.100). Catalysed by 3-oxoacyl-[acyl-carrier protein] reductase: Bcenmc03_1081, Bcenmc03_1396, Bcenmc03_2315, Bcenmc03_2390, Bcenmc03_2423, Bcenmc03_2504, Bcenmc03_3909, Bcenmc03_5482, Bcenmc03_6424.
  (3R)-3-Hydroxyoctadecanoyl-[acyl-carrier protein] <=> (2E)-Octadecenoyl-[acp]. (3R)-3-Hydroxyoctadecanoyl-[acyl-carrier protein] <=> (2E)-Octadecenoyl-[acp] + H2O (R07764, EC 2.3.1.-, 4.2.1.-). Catalysed by 3-hydroxyacyl-[acyl-carrier-protein] dehydratase: Bcenmc03_2028.
  (2E)-Octadecenoyl-[acp] <=> Octadecanoyl-[acyl-carrier protein]. (2E)-Octadecenoyl-[acp] + NADH + H+ <=> Octadecanoyl-[acyl-carrier protein] + NAD+ (R07765, EC 1.3.1.9). Catalysed by enoyl-[acyl-carrier protein] reductase I: Bcenmc03_5417.
  Retinol <=> Retinal. Retinol + NAD+ <=> Retinal + NADH + H+ (R02124, EC 1.1.1.1). Catalysed by alcohol dehydrogenase: Bcenmc03_4093; S-(hydroxymethyl)glutathione dehydrogenase / alcohol dehydrogenase: Bcenmc03_2628; alcohol dehydrogenase, propanol-preferring: Bcenmc03_5867.
  CoA <=> Acyl-carrier protein. CoA + Apo-[acyl-carrier protein] <=> Adenosine 3',5'-bisphosphate + Acyl-carrier protein (R01625, EC 2.7.8.7, 2.7.8.-). Catalysed by holo-[acyl-carrier protein] synthase: Bcenmc03_1096; 4'-phosphopantetheinyl transferase: Bcenmc03_2191.
  Acetoacetyl-CoA <=> (S)-3-Hydroxybutanoyl-CoA. (S)-3-Hydroxybutanoyl-CoA + NADP+ <=> Acetoacetyl-CoA + NADPH + H+ (R01976, EC 1.1.1.157). Catalysed by 3-hydroxybutyryl-CoA dehydrogenase: Bcenmc03_3893, Bcenmc03_5774, Bcenmc03_6769.
  (R)-3-Hydroxybutanoyl-CoA <=> Poly-beta-hydroxybutyrate. n (R)-3-Hydroxybutanoyl-CoA <=> Poly-beta-hydroxybutyrate + n CoA (R04254, EC 2.3.1.304). Catalysed by poly[(R)-3-hydroxyalkanoate] polymerase subunit PhaC: Bcenmc03_1815.
  Poly-beta-hydroxybutyrate <=> (R)-3-((R)-3-Hydroxybutanoyloxy)butanoate. Poly-beta-hydroxybutyrate + H2O <=> Poly[(R)-3-hydroxybutanoate]x + (R)-3-((R)-3-Hydroxybutanoyloxy)butanoate (R05118, EC 3.1.1.75). Catalysed by poly(3-hydroxybutyrate) depolymerase: Bcenmc03_2347, Bcenmc03_3790.
  (R)-3-((R)-3-Hydroxybutanoyloxy)butanoate <=> (R)-3-Hydroxybutanoate. (R)-3-((R)-3-Hydroxybutanoyloxy)butanoate + H2O <=> 2 (R)-3-Hydroxybutanoate (R00048, EC 3.1.1.22). Catalysed by hydroxybutyrate-dimer hydrolase: Bcenmc03_0812.
  Crotonoyl-CoA <=> Butanoyl-CoA. Butanoyl-CoA + NAD+ <=> Crotonoyl-CoA + NADH + H+ (R01171, EC 1.3.1.44). Catalysed by enoyl-[acyl-carrier protein] reductase / trans-2-enoyl-CoA reductase (NAD+): Bcenmc03_4815.
  3-Oxopropanoate <=> beta-Alanine. L-Alanine + 3-Oxopropanoate <=> Pyruvate + beta-Alanine (R00907, EC 2.6.1.18). Catalysed by beta-alanine--pyruvate transaminase: Bcenmc03_3204.
  3-Oxopropanoate <=> beta-Alanine. beta-Alanine + 2-Oxoglutarate <=> 3-Oxopropanoate + L-Glutamate (R00908, EC 2.6.1.19). Catalysed by 4-aminobutyrate aminotransferase: Bcenmc03_4909.
  Propanoyl-CoA <=> Propanoyl phosphate. Propanoyl-CoA + Orthophosphate <=> Propanoyl phosphate + CoA (R00921, EC 2.3.1.8). Catalysed by phosphate acetyltransferase: Bcenmc03_5414.
  Propanoyl-CoA <=> (S)-Methylmalonyl-CoA. (S)-Methylmalonyl-CoA <=> Propanoyl-CoA + CO2 (R00923, EC 4.1.1.-). Catalysed by methylmalonyl-CoA decarboxylase: Bcenmc03_0900.
  Propanoyl-CoA <=> 2-Methylacetoacetyl-CoA. Propanoyl-CoA + Acetyl-CoA <=> CoA + 2-Methylacetoacetyl-CoA (R00927, EC 2.3.1.16). Catalysed by acetyl-CoA acyltransferase: Bcenmc03_1927, Bcenmc03_2746.
  Propanoyl-CoA <=> Enzyme N6-(S-propyldihydrolipoyl)lysine. Propanoyl-CoA + Enzyme N6-(dihydrolipoyl)lysine <=> CoA + Enzyme N6-(S-propyldihydrolipoyl)lysine (R10998, EC 2.3.1.168). Catalysed by 2-oxoisovalerate dehydrogenase E2 component (dihydrolipoyl transacylase): Bcenmc03_1218.
  2-Chloro-3-oxoadipate <=> 2,5-Dichloro-4-oxohex-2-enedioate. 2,5-Dichloro-4-oxohex-2-enedioate + 2 NADH + 2 H+ <=> 2-Chloro-3-oxoadipate + Hydrochloric acid + 2 NAD+ (R06848, EC 1.3.1.32). Catalysed by maleylacetate reductase: Bcenmc03_1325, Bcenmc03_4085.
  2,5-Dichloro-4-oxohex-2-enedioate <=> 2,5-Dichloro-carboxymethylenebut-2-en-4-olide. 2,5-Dichloro-carboxymethylenebut-2-en-4-olide + H2O <=> 2,5-Dichloro-4-oxohex-2-enedioate (R06835, EC 3.1.1.45). Catalysed by carboxymethylenebutenolidase: Bcenmc03_0258, Bcenmc03_3653, Bcenmc03_6359, Bcenmc03_6683.
  Fumarate <=> L-Aspartate. L-Aspartate <=> Fumarate + Ammonia (R00490, EC 4.3.1.1). Catalysed by aspartate ammonia-lyase: Bcenmc03_3458.
  L-Glutamate <=> L-Glutamine. L-Glutamine + H2O <=> L-Glutamate + Ammonia (R00256, EC 3.5.1.2, 6.3.5.5). Catalysed by glutaminase: Bcenmc03_5348; carbamoyl-phosphate synthase large subunit: Bcenmc03_1263; carbamoyl-phosphate synthase small subunit: Bcenmc03_1261.
  L-Glutamate <=> D-Glutamate (R00260, EC 5.1.1.3). Catalysed by glutamate racemase: Bcenmc03_2221.
  2-Oxoglutarate <=> L-Glutamate. 2 L-Glutamate + NADP+ <=> L-Glutamine + 2-Oxoglutarate + NADPH + H+ (R00114, EC 1.4.1.13). Catalysed by glutamate synthase (NADPH) large chain: Bcenmc03_0381; glutamate synthase (NADPH) small chain: Bcenmc03_0382.
  L-Glutamate <=> (S)-1-Pyrroline-5-carboxylate. (S)-1-Pyrroline-5-carboxylate + NAD+ + 2 H2O <=> L-Glutamate + NADH + H+ (R00707, EC 1.2.1.88). Catalysed by RHH-type transcriptional regulator, proline utilization regulon repressor / proline dehydrogenase / delta 1-pyrroline-5-carboxylate dehydrogenase: Bcenmc03_0128.
  2-Oxoglutarate <=> L-Glutamate. L-Glutamate + NAD+ + H2O <=> 2-Oxoglutarate + Ammonia + NADH + H+ (R00243, EC 1.4.1.2, 1.4.1.3). Catalysed by glutamate dehydrogenase (NAD(P)+): Bcenmc03_0635; glutamate dehydrogenase: Bcenmc03_5617.
  Glyoxylate <=> 2-Hydroxy-3-oxopropanoate. 2 Glyoxylate <=> 2-Hydroxy-3-oxopropanoate + CO2 (R00013, EC 4.1.1.47). Catalysed by tartronate-semialdehyde synthase: Bcenmc03_1901.
  2-Hydroxy-3-oxopropanoate <=> 2-Dehydro-3-deoxy-D-glucarate. 2-Hydroxy-3-oxopropanoate + Pyruvate <=> 2-Dehydro-3-deoxy-D-glucarate (R03277, EC 4.1.2.20). Catalysed by 2-dehydro-3-deoxyglucarate aldolase: Bcenmc03_3132.
  Glyoxylate <=> Glycolate. Glycolate + NADP+ <=> Glyoxylate + NADPH + H+ (R00465, EC 1.1.1.79). Catalysed by glyoxylate/hydroxypyruvate/2-ketogluconate reductase: Bcenmc03_1062, Bcenmc03_1744; glyoxylate/hydroxypyruvate reductase: Bcenmc03_2979, Bcenmc03_6281.
  L-erythro-4-Hydroxyglutamate <=> L-1-Pyrroline-3-hydroxy-5-carboxylate. L-1-Pyrroline-3-hydroxy-5-carboxylate + NAD+ + 2 H2O <=> L-erythro-4-Hydroxyglutamate + NADH + H+ (R04444, EC 1.2.1.88). Catalysed by RHH-type transcriptional regulator, proline utilization regulon repressor / proline dehydrogenase / delta 1-pyrroline-5-carboxylate dehydrogenase: Bcenmc03_0128.
  L-erythro-4-Hydroxyglutamate <=> L-1-Pyrroline-3-hydroxy-5-carboxylate. L-1-Pyrroline-3-hydroxy-5-carboxylate + NADP+ + 2 H2O <=> L-erythro-4-Hydroxyglutamate + NADPH + H+ (R04445, EC 1.2.1.88). Catalysed by RHH-type transcriptional regulator, proline utilization regulon repressor / proline dehydrogenase / delta 1-pyrroline-5-carboxylate dehydrogenase: Bcenmc03_0128.
  L-erythro-4-Hydroxyglutamate <=> L-4-Hydroxyglutamate semialdehyde. L-erythro-4-Hydroxyglutamate + NADH + H+ <=> L-4-Hydroxyglutamate semialdehyde + NAD+ + H2O (R05051, EC 1.2.1.88). Catalysed by RHH-type transcriptional regulator, proline utilization regulon repressor / proline dehydrogenase / delta 1-pyrroline-5-carboxylate dehydrogenase: Bcenmc03_0128.
  (4R)-4-Hydroxy-2-oxoglutarate <=> L-erythro-4-Hydroxyglutamate. D-Aspartate + (4R)-4-Hydroxy-2-oxoglutarate <=> Oxaloacetate + L-erythro-4-Hydroxyglutamate (R05053, EC 2.6.1.21). Catalysed by D-alanine transaminase: Bcenmc03_2902.
  Glyoxylate <=> Glycolate. Glycolate + Acceptor <=> Glyoxylate + Reduced acceptor (R00476, EC 1.1.99.14). Catalysed by glycolate dehydrogenase FAD-linked subunit: Bcenmc03_0702; glycolate dehydrogenase FAD-binding subunit: Bcenmc03_0701; glycolate dehydrogenase iron-sulfur subunit: Bcenmc03_0700.
  Pyridoxine <=> Pyridoxine phosphate. ATP + Pyridoxine <=> ADP + Pyridoxine phosphate (R01909, EC 2.7.1.35). Catalysed by pyridoxine kinase: Bcenmc03_1143.
  Hydroxypyruvate <=> 2-Hydroxy-3-oxopropanoate (R01394, EC 5.3.1.22). Catalysed by hydroxypyruvate isomerase: Bcenmc03_1902.
  Glycine <=> L-Threonine. L-Threonine <=> Glycine + Acetaldehyde (R00751, EC 4.1.2.48). Catalysed by threonine aldolase: Bcenmc03_4794.
  L-Threonine <=> L-2-Amino-3-oxobutanoic acid. L-Threonine + NAD+ <=> L-2-Amino-3-oxobutanoic acid + NADH + H+ (R01465, EC 1.1.1.103). Catalysed by threonine 3-dehydrogenase: Bcenmc03_4535.
  alpha-Aminopropiononitrile <=> Alanine. alpha-Aminopropiononitrile + 2 H2O <=> Alanine + Ammonia (R03542, EC 3.5.5.1). Catalysed by nitrilase: Bcenmc03_0671.
  gamma-Amino-gamma-cyanobutanoate <=> Glutamate. gamma-Amino-gamma-cyanobutanoate + 2 H2O <=> Glutamate + Ammonia (R01887, EC 3.5.5.1). Catalysed by nitrilase: Bcenmc03_0671.
  Pyruvate <=> (S)-Lactate. (S)-Lactate + 2 Ferricytochrome c <=> Pyruvate + 2 Ferrocytochrome c + 2 H+ (R00196, EC 1.1.2.3). Catalysed by L-lactate dehydrogenase (cytochrome): Bcenmc03_5250.
  Acetate <=> Acetyl adenylate. ATP + Acetate <=> Diphosphate + Acetyl adenylate (R00316, EC 6.2.1.1). Catalysed by acetyl-CoA synthetase: Bcenmc03_1298, Bcenmc03_2216, Bcenmc03_5151, Bcenmc03_5324, Bcenmc03_6706.
  Acetyl adenylate <=> Acetyl-CoA. Acetyl adenylate + CoA <=> AMP + Acetyl-CoA (R00236, EC 6.2.1.1). Catalysed by acetyl-CoA synthetase: Bcenmc03_1298, Bcenmc03_2216, Bcenmc03_5151, Bcenmc03_5324, Bcenmc03_6706.
  Acetaldehyde <=> Acetate. Acetaldehyde + NAD+ + H2O <=> Acetate + NADH + H+ (R00710, EC 1.2.1.3). Catalysed by aldehyde dehydrogenase (NAD+): Bcenmc03_1771, Bcenmc03_2422, Bcenmc03_4086, Bcenmc03_5649, Bcenmc03_6269, Bcenmc03_6577.
  Acetaldehyde <=> Acetate. Acetaldehyde + NADP+ + H2O <=> Acetate + NADPH + H+ (R00711, EC 1.2.1.-). Catalysed by aldehyde dehydrogenase: Bcenmc03_0148.
  Phosphonoacetaldehyde <=> Phosphonoacetate. Phosphonoacetaldehyde + NAD+ + H2O <=> Phosphonoacetate + NADH + H+ (R04251, EC 1.2.1.-). Catalysed by phosphonoacetaldehyde dehydrogenase: Bcenmc03_3157, Bcenmc03_4973.

The pathway described above: Metabolic pathways - Burkholderia orbicola
KEGG pathway bcm01100
